One subsystem of iFF708 (TelmaAfonso/DeYeast), a genome-scale metabolic model of Saccharomyces cerevisiae S288C: 4 reactions and 4 genes.

- L-asparagine_C4H8N2O3 => NH3_H3N + L-aspartate_C4H7NO4 in the cytosol. L-asparaginase 1 (EC 3.5.1.1), encoded by ASP1.
- L-asparagine_C4H8N2O3 => NH3_H3N + L-aspartate_C4H7NO4 in the cytosol. L-asparaginase 2 (EC 3.5.1.1), encoded by ASP3-1.
- L-asparagine_C4H8N2O3 => NH3_H3N + L-aspartate_C4H7NO4 in the cytosol. L-asparaginase 2 (EC 3.5.1.1), encoded by ASP3-4.
- L-asparagine_C4H8N2O3 => NH3_H3N + L-aspartate_C4H7NO4 in the cytosol. L-asparaginase 2 (EC 3.5.1.1), encoded by ASP3-3.

Subsystem: Asparagine metabolism